Bacterial secretion system - Achromobacter sp. PD1
KEGG pathway acpd03070
Organism: Achromobacter sp. PD1 (Prokaryotes > Bacteria > Betaproteobacteria > Achromobacter)
The steps and any description are KEGG's general ones. This genome's genes are matched to them by orthology.
Only part of this genome's gene assignments is listed here.
Class: Environmental Information Processing > Membrane transport

Gram-negative bacteria secrete a wide range of proteins whose functions include biogenesis of organelles, such as pilli and flagella, nutrient acquisition, virulence, and efflux of drugs and other toxins. Six distinct secretion systems have been shown to mediate protein export through the inner and outer membranes of Gram-negative bacteria. These pathways are highly conserved throughout the Gram-negative bacterial species. In Gram-positive bacteria, secreted proteins are commonly translocated across the single membrane by the Sec pathway or the two-arginine (Tat) pathway.

## Genes
gspE (ACM1PE_09390): general secretion pathway protein E [K02454; EC 7.4.2.8]
gspG (ACM1PE_09435): general secretion pathway protein G [K02456]
gspK (ACM1PE_09415): general secretion pathway protein K [K02460]
secB (ACM1PE_30990): preprotein translocase subunit SecB [K03071]
secE (ACM1PE_29215): preprotein translocase subunit SecE [K03073]
secF (ACM1PE_21490): preprotein translocase subunit SecF [K03074]
secG (ACM1PE_02200): preprotein translocase subunit SecG [K03075]
secY (ACM1PE_29460): preprotein translocase subunit SecY [K03076]
ffh (ACM1PE_25565): signal recognition particle subunit SRP54 [K03106; EC 3.6.5.4]
ftsY (ACM1PE_23605): fused signal recognition particle receptor [K03110]
tatA (ACM1PE_28120): sec-independent protein translocase protein TatA [K03116]
tatC (ACM1PE_28130): sec-independent protein translocase protein TatC [K03118]
yajC (ACM1PE_21480): preprotein translocase subunit YajC [K03210]
yidC (ACM1PE_28960): YidC/Oxa1 family membrane protein insertase [K03217]
